Alternate carbon metabolism in Saccharomyces cerevisiae S288C
Subsystem of The Consensus Genome-Scale Metabolic Model of Yeast (hongzhonglu/digital_cell_course), a genome-scale metabolic model of Saccharomyces cerevisiae S288C. It holds 11 reactions and 5 genes.

1. 2-Deoxy-D-glucose 6-phosphate phosphohydrolase, EC 3.1.3.68
   H2O + 2-deoxy-D-glucose 6-phosphate ⇌ phosphate + 2-deoxy-D-glucose  (cytoplasm)
   Genes: DOG2 [YHR043C] or DOG1 [YHR044C]
   Note: added after new annotation (PR #142)

2. 4-nitrophenyl phosphate phosphohydrolase, EC 3.1.3.41
   H2O + 4-nitrophenyl phosphate ⇌ H+ + phosphate + 4-nitrophenol  (cytoplasm)
   Genes: PHO13 [YDL236W]
   Note: added after new annotation (PR #142)

3. Fatty aldehyde dehydrogenase HFD1 (EC 1.2.1.3)
   H2O + NAD + trans-3-Chloroallyl aldehyde ⇌ 2 H+ + NADH + trans-3-Chloroacrylic acid  (cytoplasm)
   Genes: HFD1 [YMR110C]
   Note: added after new annotation (PR #142) | model.S(942,3664) curated (PR #222) | model.S(947,3664) curated (PR #222)

4. Fatty aldehyde dehydrogenase HFD1 (EC 1.2.1.3)
   H2O + NAD + cis-3-Chloroallyl aldehyde ⇌ 2 H+ + NADH + cis-3-Chloroacrylic acid  (cytoplasm)
   Genes: HFD1 [YMR110C]
   Note: added after new annotation (PR #142) | model.S(942,3665) curated (PR #222) | model.S(947,3665) curated (PR #222)

5. Chloroacetaldehyde:NAD+ oxidoreductase, EC 1.2.1.3
   H2O + NAD + Chloroacetaldehyde ⇌ 2 H+ + NADH + Chloroacetic acid  (cytoplasm)
   Genes: HFD1 [YMR110C]
   Note: added after new annotation (PR #142) | model.S(601,3666) curated (PR #222)

6. Aldehyde:NAD+ oxidoreductase, EC 1.2.1.3
   H2O + NAD + Perillyl aldehyde ⇌ 2 H+ + NADH + Perillic acid  (cytoplasm)
   Genes: HFD1 [YMR110C]
   Note: added after new annotation (PR #142) | model.S(601,3667) curated (PR #222)

7. beta-glucosidase (methyl-alpha-D-glucoside), EC 3.2.1.21
   H2O + methyl alpha-D-glucopyranoside ⇌ D-glucose + methanol  (cytoplasm)
   Note: added after the Biolog update (PR #149); seed:rxn09978;methyl alpha-D-glucopyranoside_C Source | MetaNetX ID curated (PR #220)

8. arabinose reductase (D-arabinose)
   D-arabinose + H+ + NADPH → NADP(+) + D-arabinitol  (cytoplasm)
   Note: added after the Biolog update (PR #149); D-arabinose_C Source

9. Carboxylic ester hydrolases, EC 3.1.1.-, 3.1.1.2
   acetate + H+ + Hydroquinone → H2O + 4-hydroxyphenyl acetate  (cytoplasm)
   Note: metabolites observed in metabolomics data (PR #156)

10. 3-oxopropanoate carboxy-lyase, EC 4.1.1.-, 4.2.1.155
   H+ + 3-oxopropanoate → acetaldehyde + CO2  (cytoplasm)
   Note: metabolites observed in metabolomics data (PR #156)

11. D-ribulokinase, EC 2.7.1.47
   ATP + D-ribulose ⇌ ADP + D-ribulose 5-phosphate + H+  (cytoplasm)
   Genes: YDR109C
   Note: New rxns from databases curation (PR #304)